iANig1029 (ZenglerLab/AspergillusGEM): Cysteine and Methionine Metabolism
Organism: an organism or community that the file does not name
44 reactions and 50 genes.

1. O acetylhomoserine  thiol  lyase, EC 2.5.1.49
   O Acetyl L homoserine + Methanethiol -> Acetate + H+ + L-Methionine  (_c)
   Genes: ANiger1015_5568

2. Methionine adenosyltransferase, EC 2.5.1.6
   ATP + H2O + L-Methionine -> S-Adenosyl-L-methionine + Phosphate + Diphosphate  (_c)
   Genes: ANiger1015_1070 or ANiger1015_10461 or ANiger1015_5305

3. Diphthine synthase, EC 2.1.1.98
   S-Adenosyl-L-methionine + 2 3 Carboxy 3 aminopropyl L histidine -> S-Adenosyl-L-homocysteine + H+ + 2 3 Carboxy 3 methylammonio propyl L histidine  (_c)
   Genes: ANiger1015_11334

4. Adenosylhomocysteinase, EC 3.3.1.1
   S-Adenosyl-L-homocysteine + H2O -> Adenosine + L-Homocysteine  (_c)
   Genes: ANiger1015_10911

5. Methionine synthase, EC 2.1.1.13
   5-Methyltetrahydrofolate + L-Homocysteine -> H+ + L-Methionine + 5,6,7,8-Tetrahydrofolate  (_c)
   Genes: ANiger1015_10045

6. 5 methyltetrahydropteroyltriglutamate homocysteine S methyltransferase, EC 2.1.1.14
   L-Homocysteine + 5 Methyltetrahydropteroyltri L glutamate -> L-Methionine + Tetrahydropteroyltri L glutamate  (_c)
   Genes: ANiger1015_8595

7. 1-aminocyclopropane-1-carboxylate synthase, EC 4.4.1.14
   S-Adenosyl-L-methionine -> 5-Methylthioadenosine + H+ + 1-Aminocyclopropane-1-carboxylate  (_c)

8. 5  methylthioadenosine phosphorylase, EC 2.4.2.28
   5-Methylthioadenosine + Phosphate -> Adenine + 5-Methylthio-5-deoxy-D-ribose 1-phosphate  (_c)
   Genes: ANiger1015_9674

9. S-methyl-5-thioribose-1-phosphate isomerase
   5-Methylthio-5-deoxy-D-ribose 1-phosphate -> 5-Methylthio-5-deoxy-D-ribulose 1-phosphate  (_c)
   Genes: ANiger1015_10740

10. S-Methyl-5-thio-D-ribulose-1-phosphate hydro-lyase
   5-Methylthio-5-deoxy-D-ribulose 1-phosphate <-> H2O + 2,3-diketo-5-methylthio-1-phosphopentane  (_c)
   Genes: ANiger1015_2246

11. 2 3 diketo 5 methylthio 1 phosphopentane degradation reaction
   3 H2O + 2,3-diketo-5-methylthio-1-phosphopentane -> Formate + 6 H+ + Phosphate + 2-keto-4-methylthiobutyrate  (_c)
   Genes: ANiger1015_4000 or ANiger1015_4000

12. methionine-oxoglutarate transaminase
   L-Glutamate + 2-keto-4-methylthiobutyrate -> 2-Oxoglutarate + L-Methionine  (_c)
   Genes: ANiger1015_539 or ANiger1015_584

13. acireductone synthase, EC 3.1.3.77, 5.3.2.5
   2,3-diketo-5-methylthio-1-phosphopentane -> H+ + 2-Hydroxy-3-keto-5-methylthiopentenyl-1-phosphate  (_c)

14. acireductone synthase, phosphate forming
   H2O + 2-Hydroxy-3-keto-5-methylthiopentenyl-1-phosphate -> Phosphate + 1,2-Dihydroxy-5-(methylthio)pent-1-en-3-one  (_c)

15. acireductone dioxygenase, EC 1.13.11.54
   O2 + 1,2-Dihydroxy-5-(methylthio)pent-1-en-3-one -> Formate + H+ + 2-keto-4-methylthiobutyrate  (_c)
   Genes: ANiger1015_4000 or ANiger1015_4000

16. acireductone dioxygenase, CO forming
   O2 + 1,2-Dihydroxy-5-(methylthio)pent-1-en-3-one -> Formate + H+ + 3-(Methylthio)propionic acid + Carbon monoxide  (_c)
   Genes: ANiger1015_4000 or ANiger1015_4000

17. S-adenosyl-L-methionine carboxy-lyase
   S-Adenosyl-L-methionine + H+ -> S-Adenosylmethioninamine + CO2  (_c)
   Genes: ANiger1015_4973

18. DNA (cytosine-5-)-methyltransferase
   S-Adenosyl-L-methionine + dnac -> S-Adenosyl-L-homocysteine + H+ + dna5mtc  (_c)

19. O acetylhomoserine  thiol  lyase, EC 2.5.1.49
   Hydrogen sulfide + O Acetyl L homoserine -> Acetate + H+ + L-Homocysteine  (_c)
   Genes: ANiger1015_5568

20. Cystathione b lyase  peroxisomal, EC 4.4.1.8
   L-Cystathionine + H2O -> L-Homocysteine + Ammonium + Pyruvate  (_x)
   Genes: ANiger1015_880 or ANiger1015_6689

21. Sulfate adenylyltransferase, EC 2.7.7.4
   ATP + H+ + Sulfate -> Adenosine 5'-phosphosulfate + Diphosphate  (_c)
   Genes: ANiger1015_1160

22. Adenylyl-sulfate kinase, EC 2.7.1.25
   Adenosine 5'-phosphosulfate + ATP -> ADP + H+ + 3'-Phosphoadenylyl sulfate  (_c)
   Genes: ANiger1015_10911 or ANiger1015_10051

23. Phosphoadenylyl-sulfate reductase (thioredoxin), EC 1.8.4.8
   3'-Phosphoadenylyl sulfate + Reduced thioredoxin -> 2 H+ + Adenosine 3',5'-bisphosphate + Sulfite + Oxidized thioredoxin  (_c)
   Genes: ANiger1015_10337

24. 3',5'-bisphosphate nucleotidase, EC 3.1.3.7, 3.1.3.97
   H2O + Adenosine 3',5'-bisphosphate -> AMP + Phosphate  (_c)
   Genes: ANiger1015_8841 or ANiger1015_6434

25. Sulfite reductase  NADPH2, EC 1.8.1.2
   3 H2O + Hydrogen sulfide + 3 NADP+ <-> 5 H+ + 3 NADPH + Sulfite  (_c)
   Genes: ANiger1015_9777 and ANiger1015_4370

26. Serine O-acetyltransferase, EC 2.3.1.30
   Acetyl-CoA + L-Serine -> O-Acetyl-L-serine + CoA  (_c)
   Genes: ANiger1015_1889 or ANiger1015_2846 or ANiger1015_2773 or ANiger1015_7124 or ANiger1015_7492 or ANiger1015_9326

27. Cysteine synthase, EC 2.5.1.47, 2.5.1.65
   O-Acetyl-L-serine + Hydrogen sulfide -> Acetate + L-Cysteine + H+  (_c)
   Genes: ANiger1015_6729 or ANiger1015_3243 or ANiger1015_6729 or ANiger1015_6282 or ANiger1015_5568

28. Metb1, EC 2.5.1.48
   L-Cysteine + O Acetyl L homoserine -> Acetate + L-Cystathionine + H+  (_c)
   Genes: ANiger1015_2385

29. Cystathionine g lyase, EC 4.4.1.1
   L-Cystathionine + H2O -> 2-Oxobutanoate + L-Cysteine + Ammonium  (_c)
   Genes: ANiger1015_7769

30. O succinylhomoserine lyase  elimination   reversible, EC 2.5.1.48, 4.2.99.9, 4.3.1
   H2O + O-Succinyl-L-homoserine <-> 2-Oxobutanoate + H+ + Ammonium + Succinate  (_c)
   Genes: ANiger1015_6792 or ANiger1015_239

31. O-succinylhomoserine lyase (L-cysteine), EC 2.5.1.48
   L-Cysteine + O-Succinyl-L-homoserine -> L-Cystathionine + H+ + Succinate  (_c)

32. Cystathionine b-lyase, EC 4.4.1.8
   L-Cystathionine + H2O -> L-Homocysteine + Ammonium + Pyruvate  (_c)
   Genes: ANiger1015_880 or ANiger1015_6689

33. cysteine desulfurase
   L-Cysteine <-> L-Alanine + Sulfur  (_c)

34. O3-Acetyl-L-serine acetate-lyase (adding hydrogen sulfide), cytosol, EC 2.5.1.47
   O-Acetyl-L-serine + Thiosulfate -> Acetate + H+ + S-Sulfo-L-cysteine  (_c)
   Genes: ANiger1015_7688 or ANiger1015_8479 or ANiger1015_3243 or ANiger1015_4304 or ANiger1015_6729 or ANiger1015_6282

35. adenosylhomocysteinase, mitochondria, EC 3.3.1.1
   S-Adenosyl-L-homocysteine + H2O <-> Adenosine + L-Homocysteine  (_m)
   Genes: ANiger1015_10911

36. 5-methyltetrahydropteroyltriglutamate---homocysteine S-methyltransferase, EC 2.1.1.14
   H+ + L-Homocysteine + 5-Methyltetrahydropteroyltri-L-glutamate -> L-Methionine + Tetrahydropteroyltri-L-glutamate  (_m)
   Genes: ANiger1015_9782

37. methionine adenosyltransferase, mitochondria, EC 2.5.1.6
   ATP + H2O + L-Methionine -> S-Adenosyl-L-methionine + H+ + Phosphate + Diphosphate  (_m)
   Genes: ANiger1015_11264 or ANiger1015_8680

38. S-methyl-5-thioribose kinase
   ATP + 5-Methylthio-D-ribose -> ADP + H+ + 5-Methylthio-5-deoxy-D-ribose 1-phosphate  (_c)
   Genes: ANiger1015_10740

39. serine O-acetyltransferase, mitochondria, EC 2.3.1.30
   Acetyl-CoA + L-Serine -> CoA + O-Acetyl-L-serine  (_m)
   Genes: ANiger1015_9270

40. O3-Acetyl-L-serine acetate-lyase (adding hydrogen sulfide), mitochondria, EC 2.5.1.47
   O-Acetyl-L-serine + Thiosulfate -> Acetate + H+ + S-Sulfo-L-cysteine  (_m)
   Genes: ANiger1015_7688 or ANiger1015_8479 or ANiger1015_3243 or ANiger1015_4304 or ANiger1015_6729 or ANiger1015_6282

41. 3-Mercaptopyruvate:cyanide sulfurtransferase
   Mercaptopyruvate + sul -> H+ + Pyruvate + Thiosulfate  (_m)
   Genes: ANiger1015_3087 or ANiger1015_8305 or ANiger1015_3087

42. aspartate aminotransferase, cysteate forming, mitochondria
   2-Oxoglutarate + L-Cysteate <-> L-Glutamate + 3-Sulfopyruvate  (_m)
   Genes: ANiger1015_8921

43. aspartate aminotransferase, cysteine forming, EC 2.6.1.1, 2.6.1.3
   L-Glutamate + Mercaptopyruvate -> 2-Oxoglutarate + L-Cysteine  (_m)
   Genes: ANiger1015_793 or ANiger1015_8921 or ANiger1015_7537 or ANiger1015_3658

44. aspartate aminotransferase, glutamate forming, mitochondria, EC 2.6.1.1
   2-Oxoglutarate + 3-Sulfino-L-alanine -> L-Glutamate + 3-Sulfinopyruvate  (_m)
   Genes: ANiger1015_793 or ANiger1015_8921 or ANiger1015_7537 or ANiger1015_3658

Genes: ANiger1015_10911, ANiger1015_10051, ANiger1015_5568, ANiger1015_8841, ANiger1015_6434, ANiger1015_6729, ANiger1015_3243, ANiger1015_6282, ANiger1015_7769, ANiger1015_880, ANiger1015_6689, ANiger1015_11334, ANiger1015_4000, ANiger1015_1070, ANiger1015_10461, ANiger1015_5305, ANiger1015_2385, ANiger1015_10045, ANiger1015_8595, ANiger1015_9674, ANiger1015_10337, ANiger1015_1160, ANiger1015_1889, ANiger1015_2846, ANiger1015_2773, ANiger1015_7124, ANiger1015_7492, ANiger1015_9326, ANiger1015_6792, ANiger1015_239, ANiger1015_9777, ANiger1015_4370, ANiger1015_8921, ANiger1015_793, ANiger1015_7537, ANiger1015_3658, ANiger1015_7688, ANiger1015_8479, ANiger1015_4304, ANiger1015_4973, ANiger1015_10740, ANiger1015_2246, ANiger1015_11264, ANiger1015_8680, ANiger1015_539, ANiger1015_584, ANiger1015_9782, ANiger1015_9270, ANiger1015_3087, ANiger1015_8305